One subsystem of OAcetModel (HelgeMonsson/MasterThesis), a genome-scale metabolic model of Escherichia coli str. K-12 substr. MG1655: 14 reactions and 27 genes.
The model file names no subsystems; reactions are grouped by the subsystem or pathway that their identifiers have in BiGG, VMH, KEGG or MetaCyc, so a group may be only a fragment of its pathway.

1. Alanyl aminopeptidase (cys-gly), EC 3.4.11.1, 3.4.11.2, 3.4.11.23
   Cys Gly + H2O → L-Cysteine + Glycine  (cytosol)
   Genes: pepN or pepA or pepB or pepD

2. Cysteine Desulfhydrase, EC 4.4.1.1, 4.4.1.28, 4.4.1.8
   L-Cysteine + H2O → Hydrogen sulfide + Ammonium + Pyruvate  (cytosol)
   Genes: metC or tnaA

3. Cysteine synthase, EC 2.5.1.47, 2.5.1.65
   O-Acetyl-L-serine + Hydrogen sulfide → Acetate + L-Cysteine + H+  (cytosol)
   Genes: cysM or cysK

4. Cysteine transaminase, EC 2.6.1.1, 2.6.1.3
   2-Oxoglutarate + L-Cysteine → L-Glutamate + Mercaptopyruvate  (cytosol)
   Genes: aspC

5. 3-mercaptopyruvate sulfurtransferase, EC 2.8.1.2
   Hydrogen cyanide + Mercaptopyruvate → H+ + Pyruvate + Thiocyanate  (cytosol)
   Genes: sseA

6. D-cysteine desulfhydrase, EC 4.4.1.15
   D-Cysteine + H2O → Hydrogen sulfide + Ammonium + Pyruvate  (cytosol)
   Genes: dcyD

7. L-cysteine sulfinic acid desulfurase, EC 4.1.1.12, 4.4.1.1
   3-Sulfino-L-alanine + 2 H+ → L-Alanine + Sulfur dioxide  (cytosol)
   Genes: csdA or sufS

8. Sulfate adenyltransferase, EC 2.7.7.4
   ATP + GTP + H2O + Sulfate → Adenosine 5'-phosphosulfate + GDP + Phosphate + Diphosphate  (cytosol)
   Genes: cysD and cysN

9. Adenylyl-sulfate kinase, EC 2.7.1.25
   Adenosine 5'-phosphosulfate + ATP → ADP + H+ + 3'-Phosphoadenylyl sulfate  (cytosol)
   Genes: cysC

10. Phosphoadenylyl-sulfate reductase (thioredoxin), EC 1.8.4.8
   3'-Phosphoadenylyl sulfate + Reduced thioredoxin → 2 H+ + Adenosine 3',5'-bisphosphate + Sulfite + Oxidized thioredoxin  (cytosol)
   Genes: (trxC and cysH) or (trxA and cysH)

11. 3',5'-bisphosphate nucleotidase, EC 3.1.3.7, 3.1.3.97
   H2O + Adenosine 3',5'-bisphosphate → AMP + Phosphate  (cytosol)
   Genes: cysQ

12. Sulfite reductase (NADPH2), EC 1.8.1.2
   5 H+ + 3 NADPH + Sulfite → 3 H2O + Hydrogen sulfide + 3 NADP+  (cytosol)
   Genes: cysJ and cysI

13. Phosphoadenylyl-sulfate reductase (glutaredoxin), EC 1.8.4.8
   Glutaredoxin (reduced) + 3'-Phosphoadenylyl sulfate → Glutaredoxin (oxidized) + 2 H+ + Adenosine 3',5'-bisphosphate + Sulfite  (cytosol)
   Genes: (grxC and cysH) or (grxA and cysH) or (grxB and cysH) or (grxD and cysH)

14. Serine O-acetyltransferase, EC 2.3.1.30
   Acetyl-CoA + L-Serine ⇌ O-Acetyl-L-serine + CoA  (cytosol)
   Genes: cysE

Genes: cysC, pepN, pepA, pepB, pepD, cysQ, dcyD, metC, tnaA, cysM, cysK, csdA, sufS, aspC, sseA, trxC, cysH, trxA, grxC, grxA, grxB, grxD, cysD, cysN, cysE, cysJ, cysI

Subsystem: Cysteine Metabolism